Cardiolipin Biosynthesis CL(i-12:0/a-15:0/i-20:0/24:0) (SMP0363084)

Organism: Homo sapiens
Category: Metabolite Pathway / Metabolic

Description
Cardiolipin (CL) is an important component of the inner mitochondrial membrane where it constitutes about 20% of the total lipid composition. It is essential for the optimal function of numerous enzymes that are involved in mitochondrial energy metabolism (Wikipedia). Cardiolipin biosynthesis occurs mainly in the mitochondria, but there also exists an alternative synthesis route for CDP-diacylglycerol that takes place in the endoplasmic reticulum. This second route may supplement this pathway. All membrane-localized enzymes are coloured dark green in the image. First, dihydroxyacetone phosphate (or glycerone phosphate) from glycolysis is used by the cytosolic enzyme glycerol-3-phosphate dehydrogenase [NAD(+)] to synthesize sn-glycerol 3-phosphate. Second, the mitochondrial outer membrane enzyme glycerol-3-phosphate acyltransferase esterifies an acyl-group to the sn-1 position of sn-glycerol 3-phosphate to form 1-acyl-sn-glycerol 3-phosphate (lysophosphatidic acid or LPA). Third, the enzyme 1-acyl-sn-glycerol-3-phosphate acyltransferase converts LPA into phosphatidic acid (PA or 1,2-diacyl-sn-glycerol 3-phosphate) by esterifying an acyl-group to the sn-2 position of the glycerol backbone. PA is then transferred to the inner mitochondrial membrane to continue cardiolipin synthesis. Fourth, magnesium-dependent phosphatidate cytidylyltransferase catalyzes the conversion of PA into CDP-diacylglycerol. Fifth, CDP-diacylglycerol--glycerol-3-phosphate 3-phosphatidyltransferase synthesizes phosphatidylglycerophosphate (PGP). Sixth, phosphatidylglycerophosphatase and protein-tyrosine phosphatase dephosphorylates PGP to form phosphatidylglycerol (PG). Last, cardiolipin synthase catalyzes the synthesis of cardiolipin by transferring a phosphatidyl group from a second CDP-diacylglycerol to PG. It requires a divalent metal cation cofactor.

Reactions among these elements
1. Dihydroxyacetone phosphate + NADH => Glycerol 3-phosphate + NAD; catalyst: Glycerol-3-phosphate dehydrogenase [NAD(+)], cytoplasmic (GPD1)
2. Isododecanoyl-CoA + Glycerol 3-phosphate => Coenzyme A + LysoPA(i-12:0/0:0); catalyst: Glycerol-3-phosphate acyltransferase (GPAM)
3. LysoPA(i-12:0/0:0) + Anteisopentadecanoyl-CoA => PA(i-12:0/a-15:0) + Coenzyme A; catalyst: 1-Acyl-sn-glycerol-3-phosphate acyltransferase epsilon (AGPAT5)
4. Cytidine triphosphate + PA(i-12:0/a-15:0) => Pyrophosphate + CDP-DG(i-12:0/a-15:0); catalyst: Phosphatidate cytidylyltransferase 2 (CDS2)
5. CDP-DG(i-12:0/a-15:0) + Glycerol 3-phosphate => PGP(i-12:0/a-15:0) + Cytidine monophosphate; catalyst: CDP-diacylglycerol--glycerol-3-phosphate 3-phosphatidyltransferase, mitochondrial (PGS1)

Proteins
Glycerol-3-phosphate dehydrogenase [NAD(+)], cytoplasmic (GPD1, P21695); 1-Acyl-sn-glycerol-3-phosphate acyltransferase epsilon (AGPAT5, Q9NUQ2); Phosphatidate cytidylyltransferase 2 (CDS2, O95674); CDP-diacylglycerol--glycerol-3-phosphate 3-phosphatidyltransferase, mitochondrial (PGS1, Q32NB8); Phosphatidylglycerophosphatase and protein-tyrosine phosphatase 1 (PTPMT1, Q8WUK0); Cardiolipin synthase (CRLS1, Q9UJA2); Glycerol-3-phosphate acyltransferase

Genes in the diagram
GPAM

Metabolites
Anteisopentadecanoyl-CoA; CDP-DG(i-12:0/a-15:0); Coenzyme A; Cytidine monophosphate; Cytidine triphosphate; Dihydroxyacetone phosphate; Glycerol 3-phosphate; Hydrogen Ion; Isododecanoyl-CoA; LysoPA(i-12:0/0:0); NAD; NADH; PA(i-12:0/a-15:0); PG(16:0/16:0); PGP(i-12:0/a-15:0); Phosphate; Pyrophosphate; Water

References
PMID 16678169, PMID 21173190, PMID 22409430, PMID 18238778, PMID 16460752, PMID 24549054, PMID 7772607, PMID 14702039, PMID 17974005